# 2-Acyl-sn-glycero-3-phosphoglycerol (N-C16:1) metabolism (SMP0677176)

Organism: Escherichia coli (strain UTI89 / UPEC)
Category: Metabolite Pathway / Metabolic
Propagated by homology from SMP0653539

## Description
The metabolism of 1-Acyl-sn-glycero-3-phosphoethanolamine compounds represents a tightly coordinated sequence of biosynthetic and degradative processes that connect lipid metabolism with central carbon pathways such as glycolysis. The pathway typically begins with the formation of glycerol 3-phosphate, generated through the NADPH-dependent reduction of dihydroxyacetone phosphate (DHAP) by glycerol-3-phosphate dehydrogenase, linking the lipid pathway to glycolytic intermediates. This glycerol 3-phosphate then serves as a foundational scaffold for phospholipid biosynthesis. In the first acylation step, glycerol-3-phosphate acyltransferase transfers an acyl group from a corresponding acyl-CoA (such as lauroyl-, myristoyl-, or palmitoyl-CoA) to the sn-1 position, producing a lysophosphatidic acid (LysoPA) species. A second acyl chain, typically unsaturated, is added at the sn-2 position by 1-acylglycerol-3-phosphate O-acyltransferase, forming a fully acylated phosphatidic acid (PA). This PA is then activated by CDP-diglyceride synthetase using cytidine triphosphate (CTP) to yield CDP-diacylglycerol (CDP-DG), a key intermediate in the biosynthesis of phospholipids. Through the action of phosphatidylserine synthase, L-serine is incorporated to form phosphatidylserine (PS), which is subsequently decarboxylated by phosphatidylserine decarboxylase to produce phosphatidylethanolamine (PE). This PE can then undergo N-acylation of its ethanolamine headgroup, catalyzed by phospholipase A1, which transfers an additional acyl group (often saturated) from an acyl-CoA to form 1-Acyl-sn-glycero-3-phosphoethanolamine (N-acyl-PE). At this point, the N-acyl-PE molecule may function as a membrane-associated signaling or structural lipid. However, it can also be routed back into central metabolism. Glycerophosphoryl diester phosphodiesterase hydrolyzes the compound to yield 1-acyl-sn-glycerol 3-phosphate, ethanolamine, and a proton. The liberated ethanolamine is further catabolized by ethanolamine ammonia-lyase, which converts it into acetaldehyde and ammonia. Acetaldehyde is then oxidized by acetaldehyde dehydrogenase in the presence of NAD⁺ and Coenzyme A to form acetyl-CoA, a core metabolic intermediate that feeds directly into the TCA cycle or glycolysis via the acetyl-CoA.